Glutamate metabolism in an organism or community that the file does not name
Subsystem of EcanceriGB1 (maureencarey/paradigm), a genome-scale metabolic model of an organism or community that the file does not name. It holds 3 reactions and 1 gene.
The model file names no subsystems; reactions are grouped by the subsystem or pathway that their identifiers have in BiGG, VMH, KEGG or MetaCyc, so a group may be only a fragment of its pathway.

- UDP-N-acetyl-D-galactosamine -> Chitin monomer + H+ + UDP in the cytoplasm. Chitin synthase, encoded by ECANGB1_1954-t39_1-p1.
- 2-Oxoglutarate + L-Glutamine + H+ + Nicotinamide adenine dinucleotide phosphate - reduced -> 2 L-Glutamate + Nicotinamide adenine dinucleotide phosphate in the cytoplasm. Glutamate synthase (NADPH) (EC 1.4.1.13), no gene assigned.
- L-Glutamine + H2O -> L-Glutamate + Ammonium in the cytoplasm. Glutaminase (EC 6.3.4.2, 1.4.7.1, 3.5.1.2, 6.3.5.5, 4.3.3.6, 6.3.5.4, 6.3.5.2, 3.5.1.38, 1.4.1.13), no gene assigned.